One subsystem of A_muciniphila_BAA835 (cumbof/muODE), a genome-scale metabolic model of an organism or community that the file does not name: 33 reactions.

1. Butanoate:CoA ligase (AMP-forming), EC 6.2.1.2, 6.2.1.3
   ATP + CoA + Butyrate -> PPi + H+ + AMP + Butyryl-CoA  (cytosol)
   KEGG R01176; MetaNetX MNXR106852

2. Palmitate:CoA ligase (AMP-forming), EC 6.2.1.2, 6.2.1.3
   ATP + CoA + Palmitate -> PPi + H+ + AMP + Palmitoyl-CoA  (cytosol)
   KEGG R01280; MetaNetX MNXR99153

3. FACOAL140(ISO), EC 6.2.1.2, 6.2.1.3
   ATP + CoA + fa1 -> PPi + AMP + fa1coa  (cytosol)

4. FACOAL150(anteiso), EC 6.2.1.2, 6.2.1.3
   ATP + CoA + fa4 -> PPi + AMP + fa4coa  (cytosol)

5. FACOAL150(ISO), EC 6.2.1.2, 6.2.1.3
   ATP + CoA + fa3 -> PPi + AMP + fa3coa  (cytosol)

6. FACOAL160(ISO), EC 6.2.1.2, 6.2.1.3
   ATP + CoA + fa6 -> PPi + AMP + fa6coa  (cytosol)

7. FACOAL170(anteiso), EC 6.2.1.2, 6.2.1.3
   ATP + CoA + fa12 -> PPi + AMP + fa12coa  (cytosol)

8. FACOAL170(ISO), EC 6.2.1.2, 6.2.1.3
   ATP + CoA + fa11 -> PPi + AMP + fa11coa  (cytosol)

9. acyl-coenzyme A ligase, EC 6.2.1.2, 6.2.1.3
   ATP + CoA + Myristic acid -> PPi + H+ + AMP + Myristoyl-CoA  (cytosol)

10. fatty-acid-CoA ligase (decanoate transport via vectoral Co-A coupling), EC 6.2.1.2, 6.2.1.3
   ATP [cytosol] + CoA [cytosol] + H+ [extracellular space] + Decanoate [extracellular space] -> PPi [cytosol] + 2 H+ [cytosol] + AMP [cytosol] + Decanoyl-CoA [cytosol]

11. fatty-acid-CoA ligase (dodecanoate transport via vectoral Co-A coupling), EC 6.2.1.2, 6.2.1.3
   ATP [cytosol] + CoA [cytosol] + H+ [extracellular space] + ddca [extracellular space] -> PPi [cytosol] + 2 H+ [cytosol] + AMP [cytosol] + Lauroyl-CoA [cytosol]

12. fatty-acid-CoA ligase (tetradecanoate transport via vectoral Co-A coupling), EC 6.2.1.2, 6.2.1.3
   ATP [cytosol] + CoA [cytosol] + H+ [extracellular space] + Myristic acid [extracellular space] -> PPi [cytosol] + 2 H+ [cytosol] + AMP [cytosol] + Myristoyl-CoA [cytosol]

13. fatty-acid-CoA ligase (tetradecenoate transport via vectoral Co-A coupling), EC 6.2.1.2, 6.2.1.3
   ATP [cytosol] + CoA [cytosol] + H+ [extracellular space] + tetradecenoate [extracellular space] -> PPi [cytosol] + H+ [cytosol] + AMP [cytosol] + Tetradecenoyl-CoA [cytosol]

14. fatty-acid-CoA ligase (hexadecanoate transport via vectoral Co-A coupling), EC 6.2.1.2, 6.2.1.3
   ATP [cytosol] + CoA [cytosol] + H+ [extracellular space] + Palmitate [extracellular space] -> PPi [cytosol] + 2 H+ [cytosol] + AMP [cytosol] + Palmitoyl-CoA [cytosol]

15. fatty-acid-CoA ligase (hexadecenoate transport via vectoral Co-A coupling), EC 6.2.1.2, 6.2.1.3
   ATP [cytosol] + CoA [cytosol] + H+ [extracellular space] + hexadecenoate [extracellular space] -> PPi [cytosol] + H+ [cytosol] + AMP [cytosol] + Hexadecenoyl-CoA [cytosol]

16. fatty-acid-CoA ligase (octadecanoate transport via vectoral Co-A coupling), EC 6.2.1.2, 6.2.1.3
   ATP [cytosol] + CoA [cytosol] + H+ [extracellular space] + ocdca [extracellular space] -> PPi [cytosol] + 2 H+ [cytosol] + AMP [cytosol] + strcoa [cytosol]

17. fatty-acid-CoA ligase (octadecenoate transport via vectoral Co-A coupling), EC 6.2.1.2, 6.2.1.3
   ATP [cytosol] + CoA [cytosol] + H+ [extracellular space] + octadecenoate [extracellular space] -> PPi [cytosol] + H+ [cytosol] + AMP [cytosol] + Octadecenoyl-CoA [cytosol]

18. fatty-acid-CoA ligase (hexanoate transport via vectoral Co-A coupling), EC 6.2.1.2, 6.2.1.3
   ATP [cytosol] + CoA [cytosol] + H+ [extracellular space] + Hexanoate [extracellular space] -> PPi [cytosol] + 2 H+ [cytosol] + AMP [cytosol] + Hexanoyl-CoA [cytosol]

19. fatty-acid-CoA ligase (octanoate transport via vectoral Co-A coupling), EC 6.2.1.2, 6.2.1.3
   ATP [cytosol] + CoA [cytosol] + H+ [extracellular space] + octanoate [extracellular space] -> PPi [cytosol] + 2 H+ [cytosol] + AMP [cytosol] + Octanoyl-CoA [cytosol]

20. octanoyl-CoA ligase, EC 6.2.1.2, 6.2.1.3
   ATP + CoA + octanoate -> PPi + H+ + AMP + Octanoyl-CoA  (cytosol)
   MetaNetX MNXR99205

21. fatty-acid--CoA ligase (octadecynoate), EC 6.2.1.2, 6.2.1.3
   ATP + CoA + octadecynoate -> PPi + AMP + Octadecynoyl-CoA  (cytosol)

22. acyl-coenzyme A ligase, EC 6.2.1.2, 6.2.1.3
   ATP + CoA + ocdca -> PPi + H+ + AMP + strcoa  (cytosol)
   MetaNetX MNXR99164

23. acyl-coenzyme A ligase, EC 6.2.1.2, 6.2.1.3
   ATP + CoA + ddca -> PPi + H+ + AMP + Lauroyl-CoA  (cytosol)
   MetaNetX MNXR120051

24. fatty-acid--CoA ligase (decanoate), peroxisomal, EC 6.2.1.2, 6.2.1.3
   ATP + CoA + Decanoate -> PPi + H+ + AMP + Decanoyl-CoA  (cytosol)
   MetaNetX MNXR118203

25. fatty-acid--CoA ligase (Iso-C16:1), EC 6.2.1.2, 6.2.1.3
   ATP + CoA + Fatty acid (Iso-C16:1) <-> PPi + H+ + AMP + Iso-C16:1 CoA  (cytosol)

26. fatty-acid--CoA ligase (anteiso-C17:1), EC 6.2.1.2, 6.2.1.3
   ATP + CoA + Fatty acid (Anteiso-C17:1) <-> PPi + H+ + AMP + Anteiso-C17:1 CoA  (cytosol)

27. fatty-acid--CoA ligase (Iso-C17:1), EC 6.2.1.2, 6.2.1.3
   ATP + CoA + Fatty acid (Iso-C17:1) <-> PPi + H+ + AMP + Iso-C17:1 CoA  (cytosol)

28. fatty-acid--CoA ligase (Iso-C14:0), EC 6.2.1.2, 6.2.1.3
   ATP + CoA + fa1 -> PPi + AMP + Iso-C14:0 CoA  (cytosol)

29. fatty-acid--CoA ligase (anteiso-C15:0), EC 6.2.1.2, 6.2.1.3
   ATP + CoA + fa4 -> PPi + AMP + Anteiso-C15:0 CoA  (cytosol)

30. fatty-acid--CoA ligase (Iso-C15:0), EC 6.2.1.2, 6.2.1.3
   ATP + CoA + fa3 -> PPi + AMP + Iso-C15:0 CoA  (cytosol)

31. fatty-acid--CoA ligase (Iso-C16:0), EC 6.2.1.2, 6.2.1.3
   ATP + CoA + fa6 -> PPi + AMP + Iso-C16:0 CoA  (cytosol)

32. fatty-acid--CoA ligase (Iso-C17:0), EC 6.2.1.2, 6.2.1.3
   ATP + CoA + fa11 -> PPi + AMP + Iso-C17:0 CoA  (cytosol)

33. acyl coa transferase (c18:1(c9)), EC 6.2.1.2, 6.2.1.3
   ATP + CoA + Oleate -> PPi + H+ + AMP + cis-octadec-9-enoyl-coa  (cytosol)
   MetaNetX MNXR122919

Subsystem: oleate beta-oxidation